One subsystem of Genome-scale model of Yarrowia lipolytica W29 (yhong075-sketch/iyali26_gem), a genome-scale metabolic model of Yarrowia lipolytica: 41 reactions and 21 genes.

1. acyl-CoA:sterol acyltransferase (oleoyl-CoA:episterol), ER membrane, EC 2.3.1.26
   oleoyl-CoA + episterol <-> coenzyme A + episteryl oleate  (endosomal membrane)
   Genes: YALI1_F09747g [YALI1F09747g]

2. acyl-CoA:sterol acyltransferase (oleoyl-CoA:ergosterol), ER membrane, EC 2.3.1.26
   oleoyl-CoA + ergosterol <-> coenzyme A + ergosteryl oleate  (endosomal membrane)
   Genes: YALI1_F09747g [YALI1F09747g]

3. acyl-CoA:sterol acyltransferase (oleoyl-CoA:fecosterol), ER membrane, EC 2.3.1.26
   oleoyl-CoA + fecosterol <-> coenzyme A + fecosteryl oleate  (endosomal membrane)
   Genes: YALI1_F09747g [YALI1F09747g]

4. acyl-CoA:sterol acyltransferase (oleoyl-CoA:lanosterol), ER membrane, EC 2.3.1.26
   oleoyl-CoA + lanosterol <-> coenzyme A + lanosteryl oleate  (endosomal membrane)
   Genes: YALI1_F09747g [YALI1F09747g]

5. acyl-CoA:sterol acyltransferase (oleoyl-CoA:zymosterol), ER membrane, EC 2.3.1.26
   oleoyl-CoA + zymosterol <-> coenzyme A + zymosteryl oleate  (endosomal membrane)
   Genes: YALI1_F09747g [YALI1F09747g]

6. acyl-CoA:sterol acyltransferase (palmitoleoyl-CoA:episterol), ER membrane, EC 2.3.1.26
   episterol + palmitoleoyl-CoA <-> coenzyme A + episteryl palmitoleate  (endosomal membrane)
   Genes: YALI1_F09747g [YALI1F09747g]

7. acyl-CoA:sterol acyltransferase (palmitoleoyl-CoA:ergosterol), ER membrane, EC 2.3.1.26
   ergosterol + palmitoleoyl-CoA <-> coenzyme A + ergosteryl palmitoleate  (endosomal membrane)
   Genes: YALI1_F09747g [YALI1F09747g]

8. acyl-CoA:sterol acyltransferase (palmitoleoyl-CoA:fecosterol), ER membrane, EC 2.3.1.26
   fecosterol + palmitoleoyl-CoA <-> coenzyme A + fecosteryl palmitoleate  (endosomal membrane)
   Genes: YALI1_F09747g [YALI1F09747g]

9. acyl-CoA:sterol acyltransferase (palmitoleoyl-CoA:lanosterol), ER membrane, EC 2.3.1.26
   lanosterol + palmitoleoyl-CoA <-> coenzyme A + lanosteryl palmitoleate  (endosomal membrane)
   Genes: YALI1_F09747g [YALI1F09747g]

10. acyl-CoA:sterol acyltransferase (palmitoleoyl-CoA:zymosterol), ER membrane, EC 2.3.1.26
   zymosterol + palmitoleoyl-CoA <-> coenzyme A + zymosteryl palmitoleate  (endosomal membrane)
   Genes: YALI1_F09747g [YALI1F09747g]

11. C-s24 sterol reductase, EC 1.3.1.71
   H+_p+1 + NADPH + ergosta-5,7,22,24(28)-tetraen-3beta-ol -> NADP(+)_C21H28N7O17P3 + ergosterol  (endoplasmic reticulum)
   Genes: YALI1_D24361g [YALI1D24361g]

12. lanosterol synthase, EC 5.4.99.7, 5.4.99.-
   (S)-2,3-epoxysqualene -> lanosterol  (cytoplasm)
   Genes: YALI1_F06787g [YALI1F06787g]

13. cytochrome P450 lanosterol 14-alpha-demethylase (NADP), EC 1.14.13.70, 1.14.14.154, 1.6.2.2, 1.6.2.4
   3 H+_p+1 + 3 NADPH + 3 oxygen + lanosterol -> 4 H2O + formate + 3 NADP(+)_C21H28N7O17P3 + 4,4-dimethyl-5alpha-cholesta-8,14,24-trien-3beta-ol  (cytoplasm)
   Genes: YALI1_D05474g [YALI1D05474g] and YALI1_B07094g [YALI1B07094g] and (COBRAProtein214 [YALI1D14199g] or COBRAProtein213 [YALI1D06380g]) and YALI1_D15063g [YALI1D15063g]

14. C-14 sterol reductase, EC 1.3.1.70
   H+_p+1 + NADPH + 4,4-dimethyl-5alpha-cholesta-8,14,24-trien-3beta-ol -> NADP(+)_C21H28N7O17P3 + 14-demethyllanosterol  (cytoplasm)
   Genes: COBRAProtein211 [YALI1B30181g]

15. C-4 sterol methyl oxidase (4,4-dimethylzymosterol), EC 1.14.13.72
   3 H+_p+1 + 3 NADPH + 3 oxygen + 14-demethyllanosterol -> 4 H2O + 3 NADP(+)_C21H28N7O17P3 + 4beta-methylzymosterol-4alpha-carboxylic acid  (cytoplasm)
   Genes: YALI1_F14958g [YALI1F14958g]

16. C-3 sterol dehydrogenase (4-methylzymosterol), EC 1.1.1.170
   NADP(+)_C21H28N7O17P3 + 4beta-methylzymosterol-4alpha-carboxylic acid -> H+_p+1 + NADPH + carbon dioxide + 3-dehydro-4-methylzymosterol  (cytoplasm)
   Genes: YALI1_C30514g [YALI1C30514g]

17. C-22 sterol desaturase (NADP), EC 1.14.19.41, 1.6.2.2
   H+_p+1 + NADPH + oxygen + ergosta-5,7,24(28)-trien-3beta-ol -> 2 H2O + NADP(+)_C21H28N7O17P3 + ergosta-5,7,22,24(28)-tetraen-3beta-ol  (cytoplasm)
   Genes: (COBRAProtein214 [YALI1D14199g] or COBRAProtein213 [YALI1D06380g]) and YALI1_A18344g [YALI1A18344g] and YALI1_D15063g [YALI1D15063g]

18. C-3 sterol dehydrogenase, EC 1.1.1.170
   NADP(+)_C21H28N7O17P3 + zymosterol intermediate 1c -> H+_p+1 + NADPH + carbon dioxide + zymosterol intermediate 2  (cytoplasm)
   Genes: YALI1_C30514g [YALI1C30514g]

19. C-3 sterol keto reductase (4-methylzymosterol), EC 1.1.1.270
   H+_p+1 + NADPH + 3-dehydro-4-methylzymosterol -> NADP(+)_C21H28N7O17P3 + 4alpha-methylzymosterol  (cytoplasm)
   Genes: COBRAProtein217 [YALI1B22820g]

20. C-4 methyl sterol oxidase, EC 1.14.13.72
   H+_p+1 + NADPH + oxygen + 4alpha-methylzymosterol -> H2O + NADP(+)_C21H28N7O17P3 + zymosterol intermediate 1a  (cytoplasm)
   Genes: YALI1_F14958g [YALI1F14958g]

21. C-4 methyl sterol oxidase, EC 1.14.13.72
   H+_p+1 + NADPH + oxygen + zymosterol intermediate 1a -> 2 H2O + NADP(+)_C21H28N7O17P3 + zymosterol intermediate 1b  (cytoplasm)
   Genes: YALI1_F14958g [YALI1F14958g]

22. C-4 methyl sterol oxidase, EC 1.14.13.72
   H+_p+1 + NADPH + oxygen + zymosterol intermediate 1b -> H2O + NADP(+)_C21H28N7O17P3 + zymosterol intermediate 1c  (cytoplasm)
   Genes: YALI1_F14958g [YALI1F14958g]

23. C-3 sterol keto reductase (zymosterol), EC 1.1.1.270
   H+_p+1 + NADPH + zymosterol intermediate 2 -> NADP(+)_C21H28N7O17P3 + zymosterol  (cytoplasm)
   Genes: COBRAProtein217 [YALI1B22820g]

24. S-adenosyl-methionine delta-24-sterol-c-methyltransferase, EC 2.1.1.41
   S-adenosyl-L-methionine + zymosterol -> S-adenosyl-L-homocysteine + fecosterol + H+_p+1  (cytoplasm)
   Genes: COBRAProtein613 [YALI1F12138g]

25. C-5 sterol desaturase, EC 1.14.21.6
   H+_p+1 + NADPH + oxygen + episterol -> 2 H2O + NADP(+)_C21H28N7O17P3 + ergosta-5,7,24(28)-trien-3beta-ol  (cytoplasm)
   Genes: YALI1_D26496g [YALI1D26496g]

26. squalene synthase, EC 2.5.1.21
   7 H+_p+1 + NADPH + 2 farnesyl diphosphate -> NADP(+)_C21H28N7O17P3 + 2 diphosphate + squalene  (cytoplasm)
   Genes: COBRAProtein627 [YALI1A09939g]

27. C-8 sterol isomerase, EC 5.-.-.-
   fecosterol -> episterol  (cytoplasm)
   Genes: YALI1_B22375g [YALI1B22375g] or YALI1_E38034g [YALI1E38034g]

28. squalene epoxidase (NAD), EC 1.14.13.132, 1.14.14.17, 1.6.2.2
   oxygen + NADH + squalene -> H2O + (S)-2,3-epoxysqualene + NAD  (endoplasmic reticulum)
   Genes: YALI1_E18961g [YALI1E18961g] and (COBRAProtein214 [YALI1D14199g] or COBRAProtein213 [YALI1D06380g]) and YALI1_D15063g [YALI1D15063g]

29. squalene epoxidase (NADP), EC 1.14.13.132, 1.14.14.17
   H+_p+1 + NADPH + oxygen + squalene -> NADP(+)_C21H28N7O17P3 + H2O + (S)-2,3-epoxysqualene  (endoplasmic reticulum)
   Genes: YALI1_E18961g [YALI1E18961g]

30. ergosteryl ester hydrolase (16:1), lipid particle
   ergosteryl palmitoleate + H2O -> ergosterol + palmitoleate  (lipid particle)
   Genes: YALI1_E37982g [YALI1E37982g] or COBRAProtein895 [YALI1E00907g]

31. ergosteryl ester hydrolase (18:1), lipid particle
   H2O + ergosteryl oleate -> ergosterol + oleate  (lipid particle)
   Genes: YALI1_E37982g [YALI1E37982g] or COBRAProtein895 [YALI1E00907g]

32. episteryl ester hydrolase (16:1), lipid particle
   H2O + episteryl palmitoleate -> palmitoleate + episterol  (lipid particle)
   Genes: COBRAProtein895 [YALI1E00907g]

33. episteryl ester hydrolase (18:1), lipid particle
   H2O + episteryl oleate -> oleate + episterol  (lipid particle)
   Genes: COBRAProtein895 [YALI1E00907g]

34. fecosteryl ester hydrolase (16:1), lipid particle
   H2O + fecosteryl palmitoleate -> palmitoleate + fecosterol  (lipid particle)
   Genes: COBRAProtein895 [YALI1E00907g]

35. fecosteryl ester hydrolase (18:1), lipid particle
   H2O + fecosteryl oleate -> oleate + fecosterol  (lipid particle)
   Genes: COBRAProtein895 [YALI1E00907g]

36. lanosteryl ester hydrolase (16:1), lipid particle
   H2O + lanosteryl palmitoleate -> palmitoleate + lanosterol  (lipid particle)
   Genes: COBRAProtein895 [YALI1E00907g]

37. lanosteryl ester hydrolase (18:1), lipid particle
   H2O + lanosteryl oleate -> oleate + lanosterol  (lipid particle)
   Genes: COBRAProtein895 [YALI1E00907g]

38. zymosteryl ester hydrolase (16:1), lipid particle
   H2O + zymosteryl palmitoleate -> palmitoleate + zymosterol  (lipid particle)
   Genes: COBRAProtein895 [YALI1E00907g]

39. zymosteryl ester hydrolase (18:1), lipid particle
   H2O + zymosteryl oleate -> oleate + zymosterol  (lipid particle)
   Genes: COBRAProtein895 [YALI1E00907g]

40. zymosteryl ester hydrolase (16:1), cell envelope
   H2O + zymosteryl palmitoleate -> zymosterol + palmitoleate  (endosome)
   Genes: COBRAProtein895 [YALI1E00907g]

41. zymosteryl ester hydrolase (18:1), cell envelope
   H2O + zymosteryl oleate -> zymosterol + oleate  (endosome)
   Genes: COBRAProtein895 [YALI1E00907g]

Subsystem: Steroid biosynthesis